One subsystem of iEcE24377_1341 (pascalaldo/bigg_models_data), a genome-scale metabolic model of an organism or community that the file does not name: 21 reactions and 6 genes.

1. deoxyribose transport via diffusion extracellular to periplasm
   2-Deoxy-D-ribose [extracellular space] <=> 2-Deoxy-D-ribose [periplasm]
   Genes: EcE24377A_0273 or EcE24377A_1560 or EcE24377A_2514

2. 3 Phospho D glycerate transport via diffusion extracellular to periplasm
   3-Phospho-D-glycerate [extracellular space] <=> 3-Phospho-D-glycerate [periplasm]
   Genes: EcE24377A_0273 or EcE24377A_1560 or EcE24377A_2514

3. Salmochelin SX via diffusion extracellular to periplasm
   Salmochelin-SX [extracellular space] <=> Salmochelin-SX [periplasm]
   Genes: EcE24377A_0273 or EcE24377A_1560 or EcE24377A_2514

4. citrate transport via diffusion extracellular to periplasm
   Isocitrate [extracellular space] <=> Isocitrate [periplasm]
   Genes: EcE24377A_0273 or EcE24377A_1560 or EcE24377A_2514

5. L cystine transport via diffusion extracellular to periplasm
   L-Cystine [extracellular space] <=> L-Cystine [periplasm]
   Genes: EcE24377A_0273 or EcE24377A_1560 or EcE24377A_2514

6. Oxaloacetate transport via diffusion extracellular to periplasm, EC 5.3.2.2
   Oxaloacetate [extracellular space] <=> Oxaloacetate [periplasm]
   Genes: EcE24377A_1560 or EcE24377A_0273 or EcE24377A_2514

7. Tetrathionate transport via diffusion extracellular to periplasm
   Tetrathionate [extracellular space] <=> Tetrathionate [periplasm]
   Genes: EcE24377A_0273 or EcE24377A_1560 or EcE24377A_2514

8. D Tagatose transport via diffusion extracellular to periplasm
   D-Tagatose [extracellular space] <=> D-Tagatose [periplasm]
   Genes: EcE24377A_0273 or EcE24377A_1560 or EcE24377A_2514

9. cisaconitat transport via diffusion extracellular to periplasm
   cis-Aconitate [extracellular space] <=> cis-Aconitate [periplasm]
   Genes: EcE24377A_0273 or EcE24377A_1560 or EcE24377A_2514

10. Aminoimidazole riboside transport via diffusion extracellular to periplasm
   Aminoimidazole-riboside [extracellular space] <=> Aminoimidazole-riboside [periplasm]
   Genes: EcE24377A_0273 or EcE24377A_1560 or EcE24377A_2514

11. AEP transport via diffusion extracellular to periplasm
   2-Aminoethylphosphonate [extracellular space] <=> 2-Aminoethylphosphonate [periplasm]
   Genes: EcE24377A_0273 or EcE24377A_1560 or EcE24377A_2514

12. D Glycerate 2 phosphate transport via diffusion extracellular to periplasm
   D-Glycerate-2-phosphate [extracellular space] <=> D-Glycerate-2-phosphate [periplasm]
   Genes: EcE24377A_0273 or EcE24377A_1560 or EcE24377A_2514

13. Formamide transport via diffusion extracellular to periplasm
   Formamide [extracellular space] <=> Formamide [periplasm]
   Genes: EcE24377A_0273 or EcE24377A_1560 or EcE24377A_2514

14. cellobiose transport transport via diffusion extracellular to periplasm
   cellobiose [extracellular space] <=> Cellobiose [periplasm]
   Genes: EcE24377A_0273 or EcE24377A_1029 or EcE24377A_1560 or EcE24377A_2514

15. cellobiose transport via permease
   Cellobiose [periplasm] => Cellobiose [cytosol]
   Genes: EcE24377A_1736

16. raffinose transport transport via diffusion extracellular to periplasm
   Raffinose [extracellular space] <=> Raffinose [periplasm]
   Genes: EcE24377A_0273 or EcE24377A_1029 or EcE24377A_1560 or EcE24377A_2514

17. 3 hydroxyphenylacetic acid transport via diffusion extracellular to periplasm
   3 Hydroxyphenylacetic acid [extracellular space] <=> 3 Hydroxyphenylacetic acid [periplasm]
   Genes: EcE24377A_0273 or EcE24377A_1029 or EcE24377A_1560 or EcE24377A_2514

18. D Galactosamine transport transport via diffusion extracellular to periplasm
   D Galactosamine [extracellular space] <=> D Galactosamine [periplasm]
   Genes: EcE24377A_0273 or EcE24377A_1029 or EcE24377A_1560 or EcE24377A_2514

19. Salicin transport transport via diffusion extracellular to periplasm
   Salicin [extracellular space] <=> Salicin [periplasm]
   Genes: EcE24377A_0273 or EcE24377A_1029 or EcE24377A_1560 or EcE24377A_2514

20. Salicin transport via permease
   Salicin [periplasm] => Salicin [cytosol]
   Genes: EcE24377A_1736

21. sucrose transport via permease
   Sucrose [periplasm] => Sucrose [cytosol]
   Genes: EcE24377A_2646

Genes: EcE24377A_0273, EcE24377A_1560, EcE24377A_2514, EcE24377A_1029, EcE24377A_2646, EcE24377A_1736

Subsystem: Transport Outer Membrane Porin